One subsystem of AGORA2 Bacillus cereus AH1271, a genome-scale metabolic model of Bacillus cereus AH1271, version 2.01: 13 reactions and 17 genes.

1. 3,4-Dihydroxy-2-butanone-4-phosphate synthase, EC 4.1.99.12
   D-ribulose 5-phosphate(2-) → 3,4-dihydroxy-2-butanone 4-phosphate + Formate + proton  (cytosol)
   Genes: 526992.3.1529_6.peg

2. riboflavin synthase, EC 2.5.1.9
   4-(1-D-Ribitylamino)-5-aminouracil + 3,4-dihydroxy-2-butanone 4-phosphate → 6,7-Dimethyl-8-(1-D-ribityl)lumazine + 2 Water + hydrogenphosphate  (cytosol)
   Genes: 526992.3.1528_8.peg

3. riboflavin synthase, EC 2.5.1.9
   2 6,7-Dimethyl-8-(1-D-ribityl)lumazine → 4-(1-D-Ribitylamino)-5-aminouracil + Riboflavin  (cytosol)
   Genes: 526992.3.1530_10.peg

4. Riboflavin Kinase, EC 2.7.1.26
   ATP + Riboflavin → ADP + FMN + proton  (cytosol)
   Genes: 526992.3.1434_17_19.peg

5. FMN Adenylyltransferase, EC 2.7.7.2
   ATP + FMN + proton → Flavin adenine dinucleotide oxidized + Diphosphate  (cytosol)
   Genes: 526992.3.1434_17_19.peg

6. diaminohydroxyphosphoribosylaminopryrimidine deaminase (25drapp), EC 3.5.4.26
   2,5-Diamino-6-(ribosylamino)-4-(3H)-pyrimidinone 5-phosphate + Water + proton → 5-Amino-6-(5-phosphoribosylamino)uracil + Ammonium  (cytosol)
   Genes: 526992.3.1531_2_5.peg

7. 5-amino-6-(5-phosphoribosylamino)uracil reductase, EC 1.1.1.193
   5-Amino-6-(5-phosphoribosylamino)uracil + proton + Nicotinamide adenine dinucleotide phosphate - reduced → 5-Amino-6-(5-phosphoribitylamino)uracil + Nicotinamide adenine dinucleotide phosphate  (cytosol)
   Genes: 526992.3.1531_2_5.peg

8. pyrimidine phosphatase, EC 3.1.3.-
   5-Amino-6-(5-phosphoribitylamino)uracil + Water → 4-(1-D-Ribitylamino)-5-aminouracil + hydrogenphosphate  (cytosol)

9. Ferroxidase, EC 1.16.3.1
   4 Fe2+ + 4 proton + O2 → 4 Fe3+ + 2 Water  (cytosol)
   Genes: BCERE0028_RS23430 or BCERE0028_RS09265

10. GTP cyclohydrolase II, EC 3.5.4.25
   GTP + 3 Water → 2,5-Diamino-6-hydroxy-4-(5-phosphoribosylamino)-pyrimidine + Formate + 2 proton + Diphosphate  (cytosol)
   Genes: 526992.3.1529_6.peg

11. diaminohydroxyphosphoribosylaminopyrimidine deaminase, EC 3.5.4.26
   2,5-Diamino-6-hydroxy-4-(5-phosphoribosylamino)-pyrimidine + Water + proton → 5-Amino-6-(5-phosphoribosylamino)uracil + Ammonium  (cytosol)
   Genes: BCERE0028_RS18485 and BCERE0028_RS18485

12. GTP diphosphokinase, EC 2.7.6.5
   ATP + GTP → AMP + Guanosine 3-diphosphate 5-triphosphate + proton  (cytosol)
   Genes: BCERE0028_RS20360 or (WP_001262800.1 or WP_001081484.1 or BCERE0028_RS20120 or BCERE0028_RS05540 or WP_000456207.1)

13. 5-Nucleotidase (dTMP), EC 3.1.3.35, 3.1.3.5, 3.1.3.89
   Water + NMN → hydrogenphosphate + N-Ribosylnicotinamide  (cytosol)
   Genes: BCERE0028_RS14295 or WP_000288761.1 or BCERE0028_RS18530

Subsystem: Vitamin B2 metabolism